pathway_annotated_M_model (cdalldorf/coralme), a genome-scale metabolic model of an organism or community that the file does not name: subsystems with one or two reactions
The model file names no subsystems; reactions are grouped by the subsystem or pathway that their identifiers have in BiGG, VMH, KEGG or MetaCyc, so a group may be only a fragment of its pathway.

Glycolysis
1. Dehydrogluconokinase, EC 2.7.1.13, 2.7.1.45
   2-Dehydro-D-gluconate + ATP + 2 H+ -> 6-Phospho-2-dehydro-D-gluconate + ADP  (cytosol)
   Genes: G_PA14_35340 [NCTC13359_03575]
2. Phosphogluconate 2 dehydrogenase, EC 1.1.1.43
   6-Phospho-2-dehydro-D-gluconate + NADPH <-> 6-Phospho-D-gluconate + 2 H+ + NADP+  (cytosol)
   Genes: G_PA14_35320 [NCTC13359_03573]

IMP Biosynthesis
1. Phosphoribosylaminoimidazole carboxylase, EC 4.1.1.21, 5.4.99.18, 6.3.4.18
   5-amino-1-(5-phospho-D-ribosyl)imidazole + CO2 <-> 5-amino-1-(5-phospho-D-ribosyl)imidazole-4-carboxylate + H+  (cytosol)
   Genes: G_PA14_71600 [NCTC13359_00219] and G_PA14_71620 [NCTC13359_00220]

Other Amino Acid Metabolism
1. Amidase, EC 3.5.1.4
   Acetamide + H2O -> Acetate + Ammonium  (cytosol)
   Genes: G_PA14_20560 [NCTC13359_02108]

beta-Alanine metabolism
1. B alanine pyruvate aminotransferase, EC 2.6.1.18
   Beta-Alanine + Pyruvate <-> L-Alanine + Malonate semialdehyde  (cytosol)
   Genes: G_PA14_01620 [NCTC13359_00503]

Sulfur metabolism
1. Adenosine 5'-phosphosulfate reductase;, EC 1.8.4.10, 1.8.4.8
   Adenosine 5'-phosphosulfate + Reduced thioredoxin -> AMP + 2 H+ + Sulfite + Oxidized thioredoxin  (cytosol)
   Genes: G_PA14_41840 [NCTC13359_04225] and G_PA14_69200 [NCTC13359_00025]
2. FMNH2 dependent monooxygenase, EC 1.14.14.5
   Reduced FMN + O2 + Taurine -> Aminoacetaldehyde + FMN + H2O + H+ + Sulfite  (cytosol)
   Genes: G_PA14_19560 [NCTC13359_02023]

Transport, ABC system
1. Choline sulfate ABC transporter
   ATP [cytosol] + Choline sulfate [periplasm] + H2O [cytosol] -> ADP [cytosol] + Choline sulfate [cytosol] + H+ [cytosol] + Phosphate [cytosol]
   Genes: (G_PA14_00340 [NCTC13359_00396] and G_PA14_00360 [NCTC13359_00397]) or (G_PA14_13580 [NCTC13359_01522] and (G_PA14_13590 [NCTC13359_01523] or G_PA14_13610 [NCTC13359_01525]) and G_PA14_13600 [NCTC13359_01524])
2. Urea transport via ABC system (periplasm)
   ATP [cytosol] + H2O [cytosol] + Urea [periplasm] -> ADP [cytosol] + H+ [cytosol] + Phosphate [cytosol] + Urea [cytosol]
   Genes: G_PA14_64270 [NCTC13359_06146] and G_PA14_64280 [NCTC13359_06147] and G_PA14_64290 [NCTC13359_06148] and G_PA14_64300 [NCTC13359_06150] and G_PA14_64310 [NCTC13359_06151]

Nucleotide Metabolism
1. CTP synthase  NH3, EC 6.3.4.2
   ATP + Ammonium + UTP -> ADP + CTP + 2 H+ + Phosphate  (cytosol)
   Genes: G_PA14_17290 [NCTC13359_01845]

Pyrimidine metabolism
1. DCTP deaminase, EC 3.5.4.13
   CTP + H2O + H+ -> Ammonium + UTP  (cytosol)
   Genes: G_PA14_19090 [NCTC13359_01987]

Folate biosynthesis
1. Dihydroneopterin aldolase, EC 4.1.2.25
   Dihydroneopterin -> 2 Amino 4 hydroxy 6 hydroxymethyl 7 8 dihydropteridine + Glycolaldehyde  (cytosol)
   Genes: G_PA14_07590 [NCTC13359_00976]
2. Tetrahydrofolate:L-glutamate gamma-ligase (ADP-forming), EC 6.3.2.12, 6.3.2.17
   ATP + L-Glutamate + 5,6,7,8-Tetrahydrofolate <-> ADP + H+ + Phosphate + THF-L-glutamate  (cytosol)
   Genes: G_PA14_23880 [NCTC13359_02374]

Riboflavin metabolism
1. GTP cyclohydrolase II, EC 3.5.4.25
   GTP + 3 H2O -> 2 5 Diamino 6 hydroxy 4 5 phosphoribosylamino pyrimidine + Formate + 2 H+ + Diphosphate  (cytosol)
   Genes: G_PA14_11510 [NCTC13359_01362]
2. Diaminohydroxyphosphoribosylaminopyrimidine deaminase, EC 1.1.1.193, 3.5.4.26
   2 5 Diamino 6 hydroxy 4 5 phosphoribosylamino pyrimidine + H2O + H+ -> 5-Amino-6-(5'-phosphoribosylamino)uracil + Ammonium  (cytosol)
   Genes: G_PA14_11400 [NCTC13359_01352]

Fatty Acid Degradation
1. Fatty acid  CoA ligase  tetradecanoate, EC 6.2.1.-, 6.2.1.3
   ATP + CoA + Tetradecanoate (n-C14:0) -> AMP + Diphosphate + Tetradecanoyl-CoA (n-C14:0CoA)  (cytosol)
   Genes: G_PA14_21370 [NCTC13359_02179] or G_PA14_21340 [NCTC13359_02178] or G_PA14_31470 [NCTC13359_03219] or G_PA14_13110 [NCTC13359_01486] or G_PA14_48600 [NCTC13359_04782] or G_PA14_43610 [NCTC13359_04369]

Glycerolipid metabolism
1. D-Glyceraldehyde dehydrogenase, EC 1.2.1.3, 1.2.1.-
   D-Glyceraldehyde + H2O + NAD+ -> (R)-Glycerate + 2 H+ + NADH  (cytosol)
   Genes: G_PA14_11810 [NCTC13359_01387] or G_PA14_64740 [NCTC13359_06189]

Purine metabolism
1. Ribosylpyrimidine nucleosidase, EC 3.2.2.1, 3.2.2.8
   Guanosine + H2O -> Guanine + D-Ribose  (cytosol)
   Genes: G_PA14_01760 [NCTC13359_00514]

Glutathione metabolism
1. Glutathione peridoxase, EC 1.11.1.9
   2 Reduced glutathione + Hydrogen peroxide -> Oxidized glutathione + 2 H2O  (cytosol)
   Genes: G_PA14_27520 [NCTC13359_02728] or G_PA14_47550 [NCTC13359_04697] or G_PA14_53420 [NCTC13359_05183]

Terpenoid backbone biosynthesis
1. Hydroxymethylglutaryl-CoA lyase, EC 4.1.3.4
   Hydroxymethylglutaryl CoA -> Acetoacetate + Acetyl-CoA  (cytosol)
   Genes: G_PA14_38490 [NCTC13359_03858]

Fatty acid synthesis
1. B-ketoacyl synthetase (octadecanoate), EC 2.3.1.41, 1.1.1.100, 1.3.1.10, 1.3.1.9, 2.3.1.179, 2.3.1.180, 2.3.1.39, 4.2.1.59
   Acetyl-CoA + 23 H+ + 8 Malonyl-CoA + 16 NADPH -> 8 CO2 + 9 CoA + 7 H2O + 16 NADP+ + Octadecanoate (n-C18:0)  (cytosol)
   Genes: (G_PA14_25650 [NCTC13359_02573] and G_PA14_25690 [NCTC13359_02576] and G_PA14_25660 [NCTC13359_02574] and G_PA14_20950 [NCTC13359_02141] and G_PA14_41170 [NCTC13359_04163]) or (G_PA14_25650 [NCTC13359_02573] and G_PA14_25690 [NCTC13359_02576] and G_PA14_25660 [NCTC13359_02574] and G_PA14_17190 [NCTC13359_01837])

Fructose and mannose metabolism
1. Mannose 1 phosphate guanylyltransferase, EC 2.7.7.13, 5.3.1.8
   GTP + H+ + D-Mannose 1-phosphate -> GDP-D-mannose + Diphosphate  (cytosol)
   Genes: G_PA14_18380 [NCTC13359_01937] or G_PA14_71970 [NCTC13359_00247]
2. D-Mannitol:NAD+ 2-oxidoreductase, EC 1.1.1.67
   D-Mannitol + NAD+ <-> D-Fructose + H+ + NADH  (cytosol)
   Genes: G_PA14_34360 [NCTC13359_03444]

NAD Metabolism
1. Nicotinate-mononucleotide adenylyltransferase, EC 6.3.5.1, 6.3.1.5
   ATP + Deamino-NAD+ + L-Glutamine + H2O -> AMP + L-Glutamate + H+ + NAD+ + Diphosphate  (cytosol)
   Genes: G_PA14_64980 [NCTC13359_06210]
2. Nicotinamide ribonucleotide phosphohydrolase, EC 3.1.3.-, 3.1.3.5
   H2O + NMN -> Phosphate + N Ribosylnicotinamide  (cytosol)
   Genes: G_PA14_17450 [NCTC13359_01857] or G_PA14_68390 [NCTC13359_06488]

Biomass and maintenance functions
1. Nucleoside-triphosphatase (ATP), EC 3.6.1.15, 3.6.1.3, 3.6.1.5, 3.6.1.8, 3.6.3.1, 3.6.3.10, 3.6.3.11, 3.6.3.12, 3.6.3.14, 3.6.3.15, 3.6.3.16, 3.6.3.17, 3.6.3.18, 3.6.3.19, 3.6.3.2, 3.6.3.20, 3.6.3.21, 3.6.3.22, 3.6.3.23, 3.6.3.24, 3.6.3.25, 3.6.3.26, 3.6.3.27, 3.6.3.28, 3.6.3.29, 3.6.3.3, 3.6.3.30, 3.6.3.31, 3.6.3.32, 3.6.3.33, 3.6.3.34, 3.6.3.35, 3.6.3.36, 3.6.3.37, 3.6.3.38, 3.6.3.39, 3.6.3.4, 3.6.3.40, 3.6.3.41, 3.6.3.42, 3.6.3.43, 3.6.3.44, 3.6.3.46, 3.6.3.47, 3.6.3.48, 3.6.3.49, 3.6.3.5, 3.6.3.50, 3.6.3.51, 3.6.3.52, 3.6.3.53, 3.6.3.54, 3.6.3.6, 3.6.3.7, 3.6.3.8, 3.6.3.9, 3.6.4.1, 3.6.4.10, 3.6.4.11, 3.6.4.12, 3.6.4.13, 3.6.4.2, 3.6.4.3, 3.6.4.4, 3.6.4.5, 3.6.4.6, 3.6.4.7, 3.6.4.8, 3.6.4.9, 3.6.1.-
   ATP + H2O -> ADP + H+ + Phosphate  (cytosol)
   Genes: G_PA14_65420 [NCTC13359_06245]
2. ATP maintenance requirement, EC 3.6.4.13, 3.6.3.44, 3.6.4.12, 3.6.3.43, 3.6.4.11, 3.6.3.42, 3.6.4.10, 3.6.3.49, 3.6.3.48, 3.6.3.47, 3.6.3.46, 3.6.3.52, 3.6.3.51, 3.6.3.50, 3.6.3.12, 3.6.4.1, 3.6.3.11, 3.6.4.2, 3.6.3.10, 3.6.3.54, 3.6.4.3, 3.6.3.53, 3.6.4.4, 3.6.3.16, 3.6.4.5, 3.6.3.15, 3.6.4.6, 3.6.3.14, 3.6.4.7, 3.6.4.8, 3.6.4.9, 3.6.3.19, 3.6.3.18, 3.6.3.17, 3.6.3.23, 3.6.3.22, 3.6.3.21, 3.6.3.20, 3.6.3.27, 3.6.3.26, 3.6.3.25, 3.6.3.24, 3.6.3.29, 3.6.3.28, 3.6.3.30, 3.6.3.2, 3.6.3.34, 3.6.1.5, 3.6.3.3, 3.6.3.33, 3.6.3.32, 3.6.3.4, 3.6.3.31, 3.6.3.5, 3.6.1.8, 3.6.3.38, 3.6.3.6, 3.6.3.37, 3.6.3.7, 3.6.3.36, 3.6.3.8, 3.6.3.35, 3.6.3.9, 3.6.1.15, 3.6.3.39, 3.6.3.41, 3.6.3.40, 3.6.1.3, 3.6.3.1
   ATP + H2O -> ADP + H+ + Phosphate  (cytosol)

Nitrite metabolism
1. NTRARz, EC 1.11.1.15
   Nitrate + Reduced thioredoxin -> H2O + Nitrite + Oxidized thioredoxin  (cytosol)
   Genes: G_PA14_18690 [NCTC13359_01960]

Gluconeogenesis
1. Pyruvate dehydrogenase (dihydrolipoamide) reversible, EC 2.3.1.12, 2.3.1.168
   S-Acetyldihydrolipoamide + CoA <-> Acetyl-CoA + Dihydrolipoamide  (cytosol)
   Genes: G_PA14_66310 [NCTC13359_06312]

Respiration
1. PPK2r, EC 2.7.4.1
   ATP + Diphosphate -> ADP + Inorganic triphosphate  (cytosol)
   Genes: G_PA14_19410 [NCTC13359_02012] or G_PA14_69230 [NCTC13359_00028]
2. PPKr, EC 2.7.4.1
   ATP + Phosphate -> ADP + Diphosphate  (cytosol)
   Genes: G_PA14_69230 [NCTC13359_00028]

Vitamin B6 metabolism
1. Pyridoxine oxidase, EC 1.1.3.12, 1.4.3.5
   O2 + Pyridoxine -> Hydrogen peroxide + Pyridoxal  (cytosol)
   Genes: G_PA14_50800 [NCTC13359_04965]

Pyridoxine Metabolism
1. Pyridoxal oxidase, EC 1.4.3.5
   2 Hydrogen peroxide + Pyridoxamine -> 2 H2O + Ammonium + 0.5 O2 + Pyridoxal  (cytosol)
   Genes: G_PA14_50800 [NCTC13359_04965]

Nucleotides
1. Sulfate adenylyltransferase, EC 2.7.7.4, 2.7.1.25
   ATP + H+ + Sulfate -> Adenosine 5'-phosphosulfate + Diphosphate  (cytosol)
   Genes: G_PA14_57710 [NCTC13359_05540] and G_PA14_57720 [NCTC13359_05541]

Glycine, serine, alanine, and threonine metabolism
1. THRAi, EC 4.1.2.5
   L-Threonine -> Acetaldehyde + Glycine  (cytosol)
   Genes: G_PA14_52610 [NCTC13359_05113] or G_PA14_71440 [NCTC13359_00207]

UREA CYCLE
1. Urease, EC 3.5.1.5
   H2O + 2 H+ + Urea -> CO2 + 2 Ammonium  (cytosol)
   Genes: G_PA14_64350 [NCTC13359_06154] and G_PA14_64370 [NCTC13359_06156] and G_PA14_64390 [NCTC13359_06158] and G_PA14_64335 [NCTC13359_06153] and G_PA14_64650 [NCTC13359_06181] and G_PA14_64660 [NCTC13359_06182] and G_PA14_64670 [NCTC13359_06183] and G_PA14_64680 [NCTC13359_06184]

Benzoate degradation
1. 3-oxoadipyl-CoA thiolase, EC 2.3.1.16, 2.3.1.174
   CoA + 3-Oxoadipyl-CoA -> Acetyl-CoA + Succinyl-CoA  (cytosol)
   Genes: G_PA14_02790 [NCTC13359_00594]

ROS Detoxification
1. Superoxide dismutase, EC 1.15.1.1
   2 H+ + 2 Superoxide anion -> Hydrogen peroxide + O2  (periplasm)
   Genes: G_PA14_56780 [NCTC13359_05458] or G_PA14_58000 [NCTC13359_05568]
2. Catalase, EC 1.11.1.21, 1.11.1.6
   2 Hydrogen peroxide -> 2 H2O + O2  (cytosol)
   Genes: G_PA14_09150 [NCTC13359_01105] or G_PA14_61040 [NCTC13359_05846] or G_PA14_36810 [NCTC13359_03714]

Cofactor biosynthesis: Vitamin B12
1. Precorrin-8X methylmutase, EC 5.4.99.61, 5.4.99.60
   H+ + Precorrin 8 -> Hydrogenobyrinate  (cytosol)
   Genes: G_PA14_26500 [NCTC13359_02644]
2. Precorrin 5 <=> Precorrin 6X, EC 2.1.1.152
   S-Adenosyl-L-methionine + H2O + Precorrin 5 -> Acetate + S-Adenosyl-L-homocysteine + H+ + Precorrin 6A  (cytosol)

Sulfite metabolism
1. Cyanide sulfurtransferase, EC 2.8.1.1, 2.8.1.2
   HCN + Thiosulfate -> H+ + Sulfite + Thiocyanate  (cytosol)
   Genes: G_PA14_07690 [NCTC13359_00983] or G_PA14_65480 [NCTC13359_06249] or G_PA14_47500 [NCTC13359_04691]

Inositol Metabolism
1. Methylmalonate-semialdehyde dehydrogenase (malonic semialdehyde), EC 1.2.1.-, 1.2.1.18, 1.2.1.27
   CoA + Malonate semialdehyde + NAD+ -> Acetyl-CoA + CO2 + NADH  (cytosol)
   Genes: G_PA14_01600 [NCTC13359_00502]

Vitamin B12 and protoheme metabolism
1. ACBIPGT_2, EC 2.7.1.156, 2.7.7.62
   Adenosyl-cobinamide phosphate + GTP -> Adenosine-GDP-cobinamide + H+ + Diphosphate  (cytosol)
   Genes: G_PA14_47690 [NCTC13359_04706]

ubiquinol-9 biosynthesis (prokaryotic)
1. Phenylacrylic acid decarboxylase, EC 4.1.1.98
   Nonaprenyl-4-hydroxybenzoate + H+ <-> 2-nonaprenylphenol + CO2  (cytosol)
   Genes: (G_PA14_69150 [NCTC13359_00021] and G_PA14_11860 [NCTC13359_01390]) or (G_PA14_03130 [NCTC13359_00620] and G_PA14_11860 [NCTC13359_01390])

Synthesis and degradation of ketone bodies
1. (R)-3-Hydroxybutanoate:NAD+ oxidoreductase, EC 1.1.1.30
   (R)-3-Hydroxybutanoate + NAD+ <-> Acetoacetate + H+ + NADH  (cytosol)
   Genes: G_PA14_38590 [NCTC13359_03865]

C5-Branched dibasic acid metabolism
1. Succinyl-CoA:citramalate CoA-transferase, EC 2.8.3.-, 2.8.3.22
   Itaconate + Succinyl-CoA <-> Itaconyl-CoA + Succinate  (cytosol)
   Genes: G_PA14_52870 [NCTC13359_05135]
2. (3S)-Citramalyl-CoA pyruvate-lyase, EC 4.1.3.25
   L-Citramalyl-CoA <-> Acetyl-CoA + Pyruvate  (cytosol)
   Genes: G_PA14_52850 [NCTC13359_05134]

phenazine-1-carboxylate biosynthesis
1. phenazine-1-carboxylic acid synthesis, step 1, EC 2.6.1.86
   Chorismate + L-Glutamine <-> 2-amino-2-deoxyisochorismic acid + L-Glutamate  (cytosol)
   Genes: G_PA14_39910 [NCTC13359_01128] or G_PA14_39910 [NCTC13359_01128]
2. phenazine-1-carboxylic acid synthesis, step 2, EC 3.3.2.15
   2-amino-2-deoxyisochorismic acid + H2O <-> trans-2,3-dihydro-3-hydroxyanthranilic acid + Pyruvate  (cytosol)
   Genes: G_PA14_09450 [NCTC13359_04058] or G_PA14_09450 [NCTC13359_04058]

Biosynthesis of siderophore group nonribosomal peptides
1. rxn04454, EC 4.2.99.21
   Isochorismate -> Pyruvate + salicylate  (cytosol)
   Genes: G_PA14_09220 [NCTC13359_01111]

2-deoxy-D-glucose 6-phosphate degradation
1. 2-deoxy-D-gluconate 3-dehydrogenase, EC 1.1.1.125
   2-Deoxy-D-gluconate + NAD+ <-> 3-Dehydro-2-deoxy-D-gluconate + H+ + NADH  (cytosol)
   Genes: G_PA14_26650 [NCTC13359_02658] or G_PA14_10890 [NCTC13359_01306] or G_PA14_11130 [NCTC13359_01328] or G_PA14_20270 [NCTC13359_02086]

Alternate Carbon, Butanediol Metabolism
1. Acetoin dehydrogenase, EC 1.2.4.1, 2.3.1.12
   R Acetoin + CoA + NAD+ -> Acetaldehyde + Acetyl-CoA + H+ + NADH  (cytosol)
   Genes: G_PA14_10260 [NCTC13359_01192] and G_PA14_10250 [NCTC13359_01191] and G_PA14_10240 [NCTC13359_01190] and G_PA14_10270 [NCTC13359_01193]

Glyoxylate and dicarboxylate metabolism
1. Glycolate oxidase, EC 1.1.3.15
   Glycolate + O2 -> Glyoxylate + Hydrogen peroxide  (cytosol)
   Genes: G_PA14_70690 [NCTC13359_00143] and G_PA14_70680 [NCTC13359_00142] and G_PA14_70670 [NCTC13359_00141]

Selenocompound metabolism
1. ATP:selenide, water phosphotransferase, EC 2.7.9.3
   ATP + H2O + Selenide <-> AMP + Phosphate + Selenophosphate  (cytosol)
   Genes: G_PA14_43280 [NCTC13359_04344]

Penicillin and cephalosporin biosynthesis
1. Penicillin hydrolase, EC 3.5.2.6
   H2O + Penam -> H+ + Penicilloic acid  (cytosol)
   Genes: G_PA14_10790 [NCTC13359_01292]

aminophosphonate metabolism
1. 2 aminoethylphosphonate pyruvate transaminase, EC 2.6.1.37
   2-Aminoethylphosphonate + Pyruvate -> Phosphonoacetaldehyde + L-Alanine  (cytosol)
   Genes: G_PA14_47300 [NCTC13359_04673]
2. Phosphonoacetaldehyde hydrolase, EC 3.11.1.1
   Phosphonoacetaldehyde + H2O -> Acetaldehyde + Phosphate  (cytosol)
   Genes: G_PA14_47280 [NCTC13359_04672]

Energy Production and Conversion
1. Acetolactate synthase, EC 2.2.1.6, 1.2.4.1
   4 H+ + Pyruvate + Thiamine diphosphate -> CO2 + Hydroxy ethyl Thiamin diphosphate  (cytosol)
   Genes: (G_PA14_19910 [NCTC13359_02051] and G_PA14_19900 [NCTC13359_02050]) or G_PA14_66290 [NCTC13359_06311]

Transport, periplasmatic
1. THMMPtex
   Thiamin monophosphate [extracellular space] <-> Thiamin monophosphate [cytosol]

Cell Envelope Biosynthesis, O antigen Biosynthesis
1. UDP D GlcNAc 4 6 dehydratase
   UDP-N-acetyl-D-glucosamine -> H2O + UDP 2 acetamido 2 6 dideoxy D xylo 4 hexulose  (cytosol)
   Genes: G_PA14_23470 [NCTC13359_02338]

Biotin metabolism
1. Biotin acetyl CoA carboxylase ligase, EC 6.2.1.11, 6.3.4.10, 6.3.4.11, 6.3.4.15, 6.3.4.9
   ATP + Biotin + H+ -> Biotinyl 5 AMP + Diphosphate  (cytosol)
   Genes: G_PA14_08620 [NCTC13359_01056]

Cell Envelope Biosynthesis, Lipid A Biosynthesis
1. UDP N acetylglucosamine acyltransferase  hydroxydecanoyl, EC 2.3.1.129
   (R)-3-Hydroxydecanoyl-[acyl-carrier protein] + UDP-N-acetyl-D-glucosamine <-> Acyl carrier protein + PA_u3aga  (cytosol)
   Genes: G_PA14_25670 [NCTC13359_02575] and G_PA14_17210 [NCTC13359_01838]

Heavy Metal Tolerance
1. Arsenite transporter via proton antiport  periplasm
   Arsenite [cytosol] + H+ [periplasm] -> Arsenite [periplasm] + H+ [cytosol]
   Genes: G_PA14_35110 [NCTC13359_03558]

Aromatic Compounds Degradation, Homogentisate pathway
1. L Phenylalanine tetrahydrobiopterinoxygen oxidoreductase  Tetrahydromonapterin, EC 1.14.16.1, 4.2.1.96
   O2 + L-Phenylalanine + Tetrahydromonapterin -> Dihydromonapterin + H2O + L-Tyrosine  (cytosol)
   Genes: G_PA14_52990 [NCTC13359_05145] and G_PA14_53000 [NCTC13359_05146]

Starch and sucrose metabolism
1. 1,4-beta-D-Glucan glucohydrolase, EC 3.2.1.21
   CELB + H2O -> 2 D-Glucose  (cytosol)
   Genes: G_PA14_42230 [NCTC13359_04256]

Redox Metabolism
1. Aldehyde dehydrogenase  formaldehyde  NAD, EC 1.2.1.46
   Formaldehyde + H2O + NAD+ -> Formate + 2 H+ + NADH  (cytosol)
   Genes: G_PA14_71560 [NCTC13359_00215] or G_PA14_36660 [NCTC13359_03703]

Amino sugar and nucleotide sugar metabolism
1. UDP-N-acetyl-D-glucosamine 4-epimerase, EC 5.1.3.2, 5.1.3.7
   UDP-N-acetyl-D-glucosamine <-> UDP-N-acetyl-D-galactosamine  (cytosol)
   Genes: G_PA14_23470 [NCTC13359_02338]

Vitamins & Cofactor Biosynthesis
1. [acyl-carrier-protein] phosphodiesterase, EC 3.1.4.14
   Acyl carrier protein + H2O -> Apoprotein + H+ + Pantetheine 4'-phosphate  (cytosol)
   Genes: G_PA14_56600 [NCTC13359_05444]

Aromatic Compounds Degradation, Toluene Pathway
1. Toluene monooxygenase  pWW0, EC 1.14.13, 1.14.13.
   H+ + NADH + O2 + Toluene -> Benzyl alcohol + H2O + NAD+  (cytosol)
   Genes: pWW0_130 and pWW0_129